Asparagine Biosynthesis (PW684806)

Organism: Pseudomonas monteilii QM
Category: Metabolic
Propagated by homology from PW000813

Description
Asparagine is an amino acid used in protein synthesis, specifically the biosynthesis of glycoproteins. In E.coli, L-asparagine can be synthesized from L-aspartic acid by either utilizing asparagine synthetase B with L-glutamine or ammonia. Both reactions are driven by ATP however the reaction with ammonia utilizes both asparagine synthetase B and aspartate-ammonia ligase.